A KEGG organism pathway
Organism: Leuconostoc mesenteroides KFRI-MG (Prokaryotes > Bacteria > Bacilli > Leuconostoc)
Projected from a reference pathway through KEGG orthologs, so not all of it need apply to this organism.

## Reaction sequence 1
(1) D-Fructose 6-phosphate => D-Glucosamine 6-phosphate. L-Glutamine + D-Fructose 6-phosphate <=> L-Glutamate + D-Glucosamine 6-phosphate (R00768, EC 2.6.1.16). Catalysed by glutamine---fructose-6-phosphate transaminase (isomerizing): LMES_0610.
(2) D-Glucosamine 6-phosphate => alpha-D-Glucosamine 1-phosphate. alpha-D-Glucosamine 1-phosphate <=> D-Glucosamine 6-phosphate (R02060, EC 5.4.2.10). Catalysed by phosphoglucosamine mutase: LMES_1351.
(3) alpha-D-Glucosamine 1-phosphate => N-Acetyl-alpha-D-glucosamine 1-phosphate. Acetyl-CoA + alpha-D-Glucosamine 1-phosphate <=> CoA + N-Acetyl-alpha-D-glucosamine 1-phosphate (R05332, EC 2.3.1.157). Catalysed by bifunctional UDP-N-acetylglucosamine pyrophosphorylase / glucosamine-1-phosphate N-acetyltransferase: LMES_1392.
(4) N-Acetyl-alpha-D-glucosamine 1-phosphate => UDP-N-acetyl-alpha-D-glucosamine. UTP + N-Acetyl-alpha-D-glucosamine 1-phosphate <=> Diphosphate + UDP-N-acetyl-alpha-D-glucosamine (R00416, EC 2.7.7.23). Catalysed by bifunctional UDP-N-acetylglucosamine pyrophosphorylase / glucosamine-1-phosphate N-acetyltransferase: LMES_1392.
(5) UDP-N-acetyl-alpha-D-glucosamine => UDP-N-acetyl-3-(1-carboxyvinyl)-D-glucosamine. Phosphoenolpyruvate + UDP-N-acetyl-alpha-D-glucosamine <=> UDP-N-acetyl-3-(1-carboxyvinyl)-D-glucosamine + Orthophosphate (R00660, EC 2.5.1.7). Catalysed by UDP-N-acetylglucosamine 1-carboxyvinyltransferase: LMES_0383.
(6) UDP-N-acetyl-3-(1-carboxyvinyl)-D-glucosamine => UDP-N-acetylmuramate. UDP-N-acetylmuramate + NAD+ <=> UDP-N-acetyl-3-(1-carboxyvinyl)-D-glucosamine + NADH + H+ (R03191, EC 1.3.1.98). Catalysed by UDP-N-acetylmuramate dehydrogenase: LMES_1355. Alternatively: UDP-N-acetylmuramate + NADP+ <=> UDP-N-acetyl-3-(1-carboxyvinyl)-D-glucosamine + NADPH + H+ (R03192, EC 1.3.1.98). Catalysed by UDP-N-acetylmuramate dehydrogenase: LMES_1355.

## Reaction sequence 2
(1) D-Glucose 1-phosphate => dTDP-glucose. dTTP + D-Glucose 1-phosphate <=> Diphosphate + dTDP-glucose (R02328, EC 2.7.7.24). Catalysed by glucose-1-phosphate thymidylyltransferase: LMES_1201.
(2) dTDP-glucose => dTDP-4-oxo-6-deoxy-D-glucose. dTDP-glucose <=> dTDP-4-oxo-6-deoxy-D-glucose + H2O (R06513, EC 4.2.1.46). Catalysed by dTDP-glucose 4,6-dehydratase: LMES_1199.
(3) dTDP-4-oxo-6-deoxy-D-glucose <=> dTDP-4-dehydro-beta-L-rhamnose (R06514, EC 5.1.3.13). Catalysed by dTDP-4-dehydrorhamnose 3,5-epimerase: LMES_1200.
(4) dTDP-4-dehydro-beta-L-rhamnose => dTDP-L-rhamnose. dTDP-L-rhamnose + NADP+ <=> dTDP-4-dehydro-beta-L-rhamnose + NADPH + H+ (R02777, EC 1.1.1.133). Catalysed by dTDP-4-dehydrorhamnose reductase: LMES_1198.

## Reaction sequence 3
(1) alpha-D-Glucose => alpha-D-Glucose 6-phosphate. ATP + alpha-D-Glucose <=> ADP + alpha-D-Glucose 6-phosphate (R01786, EC 2.7.1.2). Catalysed by glucokinase: LMES_0602.
(2) alpha-D-Glucose 6-phosphate => D-Glucose 1-phosphate. D-Glucose 1-phosphate <=> alpha-D-Glucose 6-phosphate (R00959, EC 5.4.2.2). Catalysed by phosphoglucomutase: LMES_0534.
(3) D-Glucose 1-phosphate => UDP-glucose. UTP + D-Glucose 1-phosphate <=> Diphosphate + UDP-glucose (R00289, EC 2.7.7.9). Catalysed by UTP--glucose-1-phosphate uridylyltransferase: LMES_0527.

## Reaction sequence 4
(1) alpha-D-Galactose => alpha-D-Galactose 1-phosphate. ATP + alpha-D-Galactose <=> ADP + alpha-D-Galactose 1-phosphate (R01092, EC 2.7.1.6). Catalysed by galactokinase: LMES_0803, LMES_1095.
(2) alpha-D-Galactose 1-phosphate => UDP-alpha-D-galactose. UDP-glucose + alpha-D-Galactose 1-phosphate <=> D-Glucose 1-phosphate + UDP-alpha-D-galactose (R00955, EC 2.7.7.12). Catalysed by UDPglucose--hexose-1-phosphate uridylyltransferase: LMES_0804.

## Reaction sequence 5
(1) UDP-glucose <=> UDP-alpha-D-galactose (R00291, EC 5.1.3.2). Catalysed by UDP-glucose 4-epimerase: LMES_0228.
(2) UDP-alpha-D-galactose <=> UDP-alpha-D-galactofuranose (R00505, EC 5.4.99.9). Catalysed by UDP-galactopyranose mutase: LMES_1178.

## Reaction sequence 6 (genes listed for only part of it)
(1) D-Ribulose 5-phosphate => D-Arabinose 5-phosphate. D-Arabinose 5-phosphate <=> D-Ribulose 5-phosphate (R01530, EC 5.3.1.13). Catalysed by arabinose-5-phosphate isomerase: LMES_0724.
(2) D-Arabinose 5-phosphate => 3-Deoxy-D-manno-octulosonate 8-phosphate. 3-Deoxy-D-manno-octulosonate 8-phosphate + Orthophosphate <=> Phosphoenolpyruvate + D-Arabinose 5-phosphate + H2O (R03254, EC 2.5.1.55). Catalysed by 2-dehydro-3-deoxyphosphooctonate aldolase (KDO 8-P synthase): LMES_0725.
(3) 3-Deoxy-D-manno-octulosonate 8-phosphate => 3-Deoxy-D-manno-octulosonate. Reaction R03350. No gene is listed for this step.
(4) 3-Deoxy-D-manno-octulosonate => CMP-3-deoxy-D-manno-octulosonate. Reaction R03351. No gene is listed for this step.

## Further reactions
  D-Fructose 6-phosphate <=> D-Mannose 6-phosphate. D-Mannose 6-phosphate <=> D-Fructose 6-phosphate (R00772, EC 5.3.1.8). Catalysed by mannose-6-phosphate isomerase: LMES_1536.
  alpha-D-Glucose 6-phosphate <=> D-Fructose 6-phosphate (R13199, EC 5.3.1.9). Catalysed by glucose-6-phosphate isomerase: LMES_0295.
  UDP-L-arabinose <=> UDP-L-arabinofuranose (R09009, EC 5.4.99.9). Catalysed by UDP-galactopyranose mutase: LMES_1178.
  D-Fructose => D-Fructose 6-phosphate. ATP + D-Fructose <=> ADP + D-Fructose 6-phosphate (R00760, EC 2.7.1.4). Catalysed by fructokinase: LMES_0234.

Name of this pathway: Biosynthesis of nucleotide sugars - Leuconostoc mesenteroides KFRI-MG
KEGG pathway lmk01250
Class: Pathway map

## Modules complete in this genome
  UDP-Glc biosynthesis, Glc => UDP-Glc (M00549)
  UDP-Gal biosynthesis, Gal => UDP-Gal (M00554)
  dTDP-L-Rha biosynthesis, Glc-1P => dTDP-L-Rha (M00793)
  UDP-GlcNAc biosynthesis, prokaryotes, Fru-6P => UDP-GlcNAc (M00909)
  UDP-MurNAc biosynthesis, Fru-6P => UDP-MurNAc (M00995)
  UDP-Galf biosynthesis, UDP-Glc => UDP-Galf (M01004)
